Nitrogen cycle - Roseibium algicola
KEGG pathway lagg01310
Organism: Roseibium algicola (Prokaryotes > Bacteria > Alphaproteobacteria > Roseibium)
The steps and any description are KEGG's general ones. This genome's genes are matched to them by orthology.
Class: Pathway map

This map is essentially the same as map00910 Nitrogen metabolism, but an emphasis here is how chemical compounds are transformed as a biogeochemical cycle and how different microorganisms are involved in specific transformation processes represented by KEGG module M numbers. They include: nitrogen fixation of converting atmospheric nitrogen to ammonia by diazotrophs, such as Rhizobium and Klebsiella, nitrification or oxidation of ammonia to nitrite and nitrate by denitrifying bacteria, such as Nitrosospira, denitrification or reduction of nitrate ultimately to molecular nitrogen by denitrifying bacteria, such as Pseudomonas, dissimilatory nitrate reduction from nitrate to ammonia by many bacteria including Enterobacteria, and annamox or anaerobic ammonium oxidation for conversion of nitrite and ammonium ion directly to molecular nitrogen by certain Planctomycetota. In the nitrogen cycle, eukaryotes are involved only in the energy-consuming assimilatory nitrate reduction. More details of organism groups responsible for each transformation step can be viewed from Taxonomy mapping.

Denitrification, nitrate => nitrogen (module M00529, complete in this genome)
(1) Nitrate => Nitrite. Nitrite + Acceptor + H2O <=> Nitrate + Reduced acceptor (R00798, EC 1.7.99.-). Catalysed by assimilatory nitrate reductase catalytic subunit: B0E33_24380; nitrate reductase (cytochrome): B0E33_24170; nitrate reductase (cytochrome), electron transfer subunit: B0E33_24165.
- Alternative to step 1: Nitrate => Nitrite. 2 Ferrocytochrome + Nitrate <=> 2 Ferricytochrome + Nitrite + H2O (R03071, EC 1.9.6.1). Catalysed by nitrate reductase (cytochrome): B0E33_24170.
(2) Nitrite => Nitric oxide. Nitric oxide + H2O + Ferricytochrome c <=> Nitrite + Ferrocytochrome c + H+ (R00783, EC 1.7.2.1). Catalysed by nitrite reductase (NO-forming) / hydroxylamine reductase: B0E33_29350. Alternatively: Nitric oxide + H2O + Oxidized azurin <=> Nitrite + Reduced azurin + H+ (R00785, EC 1.7.2.1). Catalysed by nitrite reductase (NO-forming) / hydroxylamine reductase: B0E33_29350.
(3) Nitric oxide => Nitrous oxide. 2 Nitric oxide + 2 Ferrocytochrome c + 2 H+ <=> Nitrous oxide + 2 Ferricytochrome c + H2O (R00294, EC 1.7.2.5). Catalysed by nitric oxide reductase subunit C: B0E33_29345; nitric oxide reductase subunit B: B0E33_29340.
(4) Nitrous oxide => Nitrogen. Nitrogen + 2 Ferricytochrome c + H2O <=> Nitrous oxide + 2 Ferrocytochrome c + 2 H+ (R02804, EC 1.7.2.4). Catalysed by nitrous-oxide reductase: B0E33_29435.

Further reactions
- Nitrite => Ammonia. Ammonia + 3 NAD+ + 2 H2O <=> Nitrite + 3 NADH + 3 H+ (R00787, EC 1.7.1.4). Catalysed by nitrite reductase [NAD(P)H] small subunit: B0E33_24360; nitrite reductase [NAD(P)H] large subunit: B0E33_24355.

Modules complete in this genome
- Denitrification, nitrate => nitrogen (M00529)
- Assimilatory nitrate reduction, nitrate => ammonia (M00531)
